1,2-dichlorobenzene degradation in Brevundimonas naejangsanensis
Subsystem of Brevundimonas-naejangsanensis (paromita98/RECONSTRUCTION-OF-GENOME-SCALE-METABOLIC-MODEL), a genome-scale metabolic model of Brevundimonas naejangsanensis. It holds 4 reactions.

reaction | equation | compartment | EC | gene rule | PMID
rxn04646 | H+ + O2 + NADH + Trichlorobenzene A → NAD + 3,4,6-Trichloro-cis-1,2-dihydroxycyclohexa-3,5-diene | cytosol | 1.14.12.26 | - | -
rxn04671 | H+ + O2 + NADH + Chlorobenzene → NAD + 3-Chloro-cis-1,2-dihydroxycyclohexa-3,5-diene | cytosol | 1.14.12.26 | - | -
RXN-9853 | H+ + O2 + NADH + 1,3-Dichlorobenzene → NAD + (1R,2S)-3,5-dichlorocyclohexa-3,5-diene-1,2-diol | cytosol | 1.14.12.26 | - | -
RXN-9878 | H+ + O2 + NADH + o-Dichlorobenzene → NAD + (1R,2S)-3,4-dichlorocyclohexa-3,5-diene-1,2-diol | cytosol | 1.14.12.26 | - | -